KBase model GCF_000013885.1: Amino sugar and nucleotide sugar metabolism
Organism: Nitrobacter hamburgensis X14
9 reactions and 9 genes.
The model file names no subsystems; reactions are grouped by the subsystem or pathway that their identifiers have in BiGG, VMH, KEGG or MetaCyc, so a group may be only a fragment of its pathway.

1. UDP-N-acetylmuramate:NADP+ oxidoreductase (rxn02285_c0), EC 1.1.1.158, 1.3.1.98
   NADP + UDP-MurNAc ⇌ NADPH + H+ + UDP-N-acetylglucosamine enolpyruvate  (cytosol)
   Genes: NHAM_RS06540

2. Phosphoenolpyruvate:UDP-N-acetyl-D-glucosamine 1-carboxyvinyl-transferase (rxn00461_c0), EC 2.5.1.7
   UDP-N-acetylglucosamine + Phosphoenolpyruvate ⇌ Phosphate + UDP-N-acetylglucosamine enolpyruvate  (cytosol)
   Genes: NHAM_RS01445

3. Acetyl-CoA:D-glucosamine-1-phosphate N-acetyltransferase (rxn03638_c0), EC 2.3.1.157
   Acetyl-CoA + D-Glucosamine1-phosphate → CoA + H+ + N-Acetyl-D-glucosamine1-phosphate  (cytosol)
   Genes: NHAM_RS09120

4. UTP:N-acetyl-alpha-D-glucosamine-1-phosphate uridylyltransferase (rxn00293_c0), EC 2.7.7.23
   UTP + N-Acetyl-D-glucosamine1-phosphate ⇌ PPi + UDP-N-acetylglucosamine  (cytosol)
   Genes: NHAM_RS09120

5. UDP-N-acetyl-D-glucosamine 2-epimerase (rxn00292_c0), EC 3.2.1.183, 5.1.3.14
   H2O + UDP-N-acetylglucosamine → UDP + N-Acetyl-D-mannosamine  (cytosol)
   Genes: NHAM_RS15605

6. phosphoenolpyruvate:N-acetyl-D-mannosamine C-(1-carboxyvinyl)transferase (phosphate-hydrolysing, 2-carboxy-2-oxoethyl-forming) (rxn01316_c0), EC 2.5.1.56, 4.1.3.19
   H2O + Phosphoenolpyruvate + N-Acetyl-D-mannosamine → Phosphate + Neu5Ac  (cytosol)
   Genes: NHAM_RS23940

7. UDP-N-acetyl-D-glucosamine 4-epimerase (rxn00295_c0), EC 5.1.3.2, 5.1.3.7
   UDP-N-acetylglucosamine ⇌ UDP-N-acetyl-D-galactosamine  (cytosol)
   Genes: NHAM_RS15570 and NHAM_RS06600

8. UDP-N-acetyl-D-glucosamine 2-epimerase (rxn00297_c0), EC 5.1.3.14
   UDP-N-acetylglucosamine ⇌ UDP-N-acetyl-D-mannosamine  (cytosol)
   Genes: NHAM_RS15605

9. D-Glucosamine 1-phosphate 1,6-phosphomutase (rxn01485_c0), EC 5.4.2.10
   D-Glucosamine1-phosphate ⇌ D-Glucosamine phosphate  (cytosol)
   Genes: NHAM_RS05685 and NHAM_RS02375